One subsystem of AGORA2 Lachnoclostridium nov ERR171262, a genome-scale metabolic model of Lachnoclostridium nov ERR171262, version 2.01: 10 reactions and 12 genes.
Reactions are grouped by the subsystem they have in other AGORA2 strains.

1. Acetyl Coenzyme A C-Acetyltransferase, EC 2.3.1.9
   2 Acetyl-CoA <-> Acetoacetyl-CoA + CoA  (cytoplasm)
   Genes: ERR171262.contigs.RAST.CDS.545 or ERR171262.contigs.RAST.CDS.13 or ERR171262.contigs.RAST.CDS.545 or ERR171262.contigs.RAST.CDS.13
   Rhea 21039; KEGG R00238; MetaNetX MNXR95194

2. anthranilate synthase, EC 4.1.3.27
   chorismate + L-glutamine -> anthranilate + L-glutamate + H+ + Pyruvate  (cytoplasm)
   Genes: ERR171262.contigs.RAST.CDS.2567 and ERR171262.contigs.RAST.CDS.2568
   MetaNetX MNXR32743

3. anthranilate phosphoribosyltransferase, EC 2.4.2.18
   anthranilate + 5-Phospho-alpha-D-ribose 1-diphosphate -> Diphosphate + N-(5-Phospho-D-ribosyl)anthranilate  (cytoplasm)
   Genes: ERR171262.contigs.RAST.CDS.2569
   MetaNetX MNXR68365

4. phosphoribosylanthranilate isomerase, EC 5.3.1.24
   N-(5-Phospho-D-ribosyl)anthranilate <-> 1-(2-Carboxyphenylamino)-1-deoxy-D-ribulose 5-phosphate  (cytoplasm)
   Genes: ERR171262.contigs.RAST.CDS.1299 or ERR171262.contigs.RAST.CDS.2571
   MetaNetX MNXR4422

5. indole-3-glycerol-phosphate synthase, EC 4.1.1.48
   1-(2-Carboxyphenylamino)-1-deoxy-D-ribulose 5-phosphate + H+ -> C-(3-Indolyl)-glycerol 3-phosphate + CO2 + H2O  (cytoplasm)
   Genes: ERR171262.contigs.RAST.CDS.2570
   MetaNetX MNXR3091

6. tryptophan synthase (indoleglycerol phosphate), EC 4.2.1.20
   C-(3-Indolyl)-glycerol 3-phosphate + L-serine -> Glyceraldehyde 3-phosphate + H2O + L-tryptophan  (cytoplasm)
   Genes: ERR171262.contigs.RAST.CDS.2572 and (ERR171262.contigs.RAST.CDS.1035 or ERR171262.contigs.RAST.CDS.2573)
   MetaNetX MNXR7565

7. (1S,2R)-1-C-(indol-3-yl)glycerol 3-phosphate, EC 4.2.1.20
   C-(3-Indolyl)-glycerol 3-phosphate <-> Glyceraldehyde 3-phosphate + Indole  (cytoplasm)
   Genes: (ERR171262.contigs.RAST.CDS.1035 or ERR171262.contigs.RAST.CDS.2573) and ERR171262.contigs.RAST.CDS.2572
   MetaNetX MNXR9546

8. tryptophan synthase (indole), EC 4.2.1.122, 4.2.1.20
   Indole + L-serine -> H2O + L-tryptophan  (cytoplasm)
   Genes: ERR171262.contigs.RAST.CDS.2572 and (ERR171262.contigs.RAST.CDS.2573 or ERR171262.contigs.RAST.CDS.1035)

9. Tryptophanase (L-tryptophan) irreversible
   H2O + L-tryptophan -> Indole + Ammonium + Pyruvate  (cytoplasm)
   Genes: ERR171262.contigs.RAST.CDS.5684

10. anthranilate synthase 2, EC 4.1.3.27
   chorismate + Ammonium -> anthranilate + H2O + H+ + Pyruvate  (cytoplasm)
   Genes: ERR171262.contigs.RAST.CDS.2567 and ERR171262.contigs.RAST.CDS.2568
   MetaNetX MNXR81688

Subsystem: Tryptophan metabolism